beta-Alanine metabolism in Veillonella parvula HSIVP1
Subsystem of 1316254.3 (emmamglass/PATHGENN), a genome-scale metabolic model of Veillonella parvula HSIVP1. It holds 4 reactions and 4 genes.
The model file names no subsystems; reactions are grouped by the subsystem or pathway that their identifiers have in BiGG, VMH, KEGG or MetaCyc, so a group may be only a fragment of its pathway.
Identifiers like vpr:Vpar_1382 are KEGG genes, often of other species, which seem to stand in for this genome's matching genes.

1. 3-aminopropanal:NAD+ oxidoreductase, EC 1.2.1.-, 1.2.1.19, 1.2.1.3
   3-Aminopropanal + H2O + NAD <=> NADH + 2 H+ + beta-Alanine  (cytosol)
   Genes: vpr:Vpar_1382

2. Pantoate:Beta-Alanine Ligase (Amp-Forming), EC 6.3.2.1
   Pantoate + ATP + beta-Alanine => PAN + PPi + AMP + 2 H+  (cytosol)
   Genes: vpr:Vpar_0932

3. L-Aspartate 1-Carboxy-Lyase (Beta-Alanine-Forming), EC 4.1.1.11, 4.1.1.15
   L-Aspartate + H+ => beta-Alanine + CO2  (cytosol)
   Genes: vpr:Vpar_0931

4. Propanoyl-Coa:(Acceptor) 2,3-Oxidoreductase, EC 1.3.99.3
   Acrylyl-CoA + FADH2 => FAD + Propionyl-CoA  (cytosol)
   Genes: dalk:DSCA_58830

Genes: vpr:Vpar_1382, vpr:Vpar_0932, vpr:Vpar_0931, dalk:DSCA_58830